A KEGG organism pathway
Organism: Stutzerimonas stutzeri DSM 4166 (Prokaryotes > Bacteria > other Gammaproteobacteria > Stutzerimonas)
Projected from a reference pathway through KEGG orthologs, so not all of it need apply to this organism.

Reaction sequence 1
(1) Nitrate <=> Nitrite. Nitrite + Acceptor + H2O <=> Nitrate + Reduced acceptor (R00798, EC 1.7.99.-). Catalysed by nitrate reductase / nitrite oxidoreductase, alpha subunit: narG (PSTAA_0841); nitrate reductase / nitrite oxidoreductase, beta subunit: narH (PSTAA_0842); assimilatory nitrate reductase catalytic subunit: PSTAA_2519; nitrate reductase gamma subunit: narI (PSTAA_0844); nitrate reductase (cytochrome): napA (PSTAA_1299); nitrate reductase (cytochrome), electron transfer subunit: napB (PSTAA_1298).
* Alternative to step 1: Nitrate => Nitrite. 2 Ferrocytochrome + Nitrate <=> 2 Ferricytochrome + Nitrite + H2O (R03071, EC 1.9.6.1). Catalysed by nitrate reductase (cytochrome): napA.
(2) Nitrite => Nitric oxide. Nitric oxide + H2O + Ferricytochrome c <=> Nitrite + Ferrocytochrome c + H+ (R00783, EC 1.7.2.1). Catalysed by nitrite reductase (NO-forming) / hydroxylamine reductase: nirS (PSTAA_3629). Alternatively: Nitric oxide + H2O + Oxidized azurin <=> Nitrite + Reduced azurin + H+ (R00785, EC 1.7.2.1). Catalysed by nitrite reductase (NO-forming) / hydroxylamine reductase: nirS.
(3) Nitric oxide => Nitrous oxide. 2 Nitric oxide + 2 Ferrocytochrome c + 2 H+ <=> Nitrous oxide + 2 Ferricytochrome c + H2O (R00294, EC 1.7.2.5). Catalysed by nitric oxide reductase subunit C: norC (PSTAA_3619); nitric oxide reductase subunit B: norB (PSTAA_3618).
(4) Nitrous oxide => Nitrogen. Nitrogen + 2 Ferricytochrome c + H2O <=> Nitrous oxide + 2 Ferrocytochrome c + 2 H+ (R02804, EC 1.7.2.4). Catalysed by nitrous-oxide reductase: nosZ (PSTAA_3647).

Reaction sequence 2
(1) Nitrate => Nitrite. Reaction R00798 (narG, narH, PSTAA_2519, narI, napA, napB), as in step 1 of reaction sequence 1. Alternatively: Nitrate + Hydroquinone <=> Nitrite + Quinone + H2O (R09497, EC 1.7.5.1). Catalysed by nitrate reductase / nitrite oxidoreductase, alpha subunit: narG; nitrate reductase / nitrite oxidoreductase, beta subunit: narH; nitrate reductase gamma subunit: narI. Alternatively: Reaction R03071 (napA), as in the alternative to step 1 of reaction sequence 1.
(2) Nitrite => Ammonia. Ammonia + 3 NAD+ + 2 H2O <=> Nitrite + 3 NADH + 3 H+ (R00787, EC 1.7.1.15, 1.7.1.4). Catalysed by nitrite reductase (NADH) large subunit: PSTAA_1983; nitrite reductase (NADH) small subunit: PSTAA_1982; nitrite reductase [NAD(P)H] small subunit: PSTAA_2518; nitrite reductase [NAD(P)H] large subunit: PSTAA_2517.

Further reactions
* Nitrogen => Ammonia. 16 ATP + Nitrogen + 8 Reduced ferredoxin + 8 H+ + 16 H2O <=> 16 Orthophosphate + 16 ADP + 8 Oxidized ferredoxin + 2 Ammonia + Hydrogen (R05185, EC 1.18.6.1). Catalysed by nitrogenase molybdenum-iron protein alpha chain: nifD (PSTAA_1359); nitrogenase iron protein NifH: nifH (PSTAA_1358); nitrogenase molybdenum-iron protein beta chain: nifK (PSTAA_1360).
* Nitrite => Ammonia. Ammonia + 3 NADP+ + 2 H2O <=> Nitrite + 3 NADPH + 3 H+ (R00789, EC 1.7.1.4). Catalysed by nitrite reductase [NAD(P)H] small subunit: PSTAA_2518; nitrite reductase [NAD(P)H] large subunit: PSTAA_2517.
* Carbamoyl phosphate => Carbamate. ATP + Carbamate <=> ADP + Carbamoyl phosphate (R01395, EC 2.7.2.2). Catalysed by carbamate kinase: arcC-2 (PSTAA_4130).
* Ammonia => L-Glutamine. ATP + L-Glutamate + Ammonia <=> ADP + Orthophosphate + L-Glutamine (R00253, EC 6.3.1.2). Catalysed by glutamine synthetase: glnA (PSTAA_0406), PSTAA_2022, PSTAA_0065, PSTAA_0067.
* L-Glutamate <=> Ammonia. L-Glutamate + NAD+ + H2O <=> 2-Oxoglutarate + Ammonia + NADH + H+ (R00243, EC 1.4.1.2). Catalysed by glutamate dehydrogenase: PSTAA_2502.
* L-Glutamate <=> Ammonia. L-Glutamate + NADP+ + H2O <=> 2-Oxoglutarate + Ammonia + NADPH + H+ (R00248, EC 1.4.1.13, 1.4.1.4). Catalysed by glutamate dehydrogenase (NADP+): gdhA (PSTAA_0879); glutamate synthase (NADPH) large chain: gltB (PSTAA_0617); glutamate synthase (NADPH) small chain: gltD (PSTAA_0618).
* L-Glutamine => L-Glutamate. 2 L-Glutamate + NADP+ <=> L-Glutamine + 2-Oxoglutarate + NADPH + H+ (R00114, EC 1.4.1.13). Catalysed by glutamate synthase (NADPH) large chain: gltB; glutamate synthase (NADPH) small chain: gltD.
* CO2 => HCO3-. HCO3- + H+ <=> CO2 + H2O (R10092, EC 4.2.1.1). Catalysed by carbonic anhydrase: PSTAA_0253, PSTAA_3393, PSTAA_4314.
* HCO3- + Cyanate => Carbamate. Cyanate + H+ + HCO3- <=> CO2 + Carbamate (R03546, EC 4.2.1.104). Catalysed by cyanate lyase: cynS (PSTAA_3663).
* Hydroxylamine => Ammonia. Ammonia + NAD+ + H2O <=> Hydroxylamine + NADH + H+ (R00143, EC 1.7.99.1). Catalysed by nitrite reductase (NO-forming) / hydroxylamine reductase: nirS.
* 2-Nitropropane => Nitrite. Ethylnitronate + Oxygen + Reduced FMN <=> Acetaldehyde + Nitrite + FMN + H2O (R00025, EC 1.13.12.16). Catalysed by nitronate monooxygenase: PSTAA_3963.
* Formamide => Ammonia + Formate. Formamide + H2O <=> Formate + Ammonia (R00524, EC 3.5.1.49). Catalysed by formamidase: fmdA (PSTAA_1518).

Other genes on the map
* narK (PSTAA_0838): nitrite extrusion protein [K02575]
* narM (PSTAA_0840): nitrate transporter [K02575]
* nasA (PSTAA_2514): nitrate transporter [K02575]
* nasF (PSTAA_4244): nitrate ABC transporter substrate-binding protein [K15576]
* nasE (PSTAA_4245): nitrate ABC transporter permease protein [K15577]
* nasD (PSTAA_4246): nitrate ABC transporter, ATP-binding protein, putative [K15578; EC 7.3.2.4]

The pathway described above: Nitrogen metabolism - Stutzerimonas stutzeri DSM 4166
KEGG pathway psr00910
Class: Metabolism > Energy metabolism

The biological process of the nitrogen cycle is a complex interplay among different microorganisms catalyzing different reactions, where nitrogen is found in various oxidation states ranging from +5 in nitrate to -3 in ammonia. The core nitrogen cycle involves four reduction pathways and two oxidation pathways. Nitrogen fixation is the process of reducing atmospheric molecular nitrogen to ammonia, a biologically useful reduced form incorporated into amino acids and other vital compounds. The ability of fixing atmospheric nitrogen by the nitrogenase enzyme complex is present in restricted prokaryotes (diazotrophs). The other reduction pathways are assimilatory nitrate reduction and dissimilatory nitrate reduction both for conversion to ammonia, and denitrification. Denitrification is a respiration in which nitrate or nitrite is reduced as a terminal electron acceptor under low oxygen or anoxic conditions, producing gaseous nitrogen compounds (N2, NO and N2O) to the atmosphere. The two oxidation pathways are nitrification and anaerobic ammonium oxidation (anammox). Nitrification is the oxidation of ammonia (NH3) with oxygen into nitrite followed by the oxidation of nitrite into nitrate. The first step is performed by ammonia-oxidizing microorganisms (e.g., Nitrosomonas and Nitrosococcus) and the second step by nitrite-oxidizing microorganisms (e.g., Nitrobacter). Anammox is a biochemical process of oxidizing ammonium (NH4+) into dinitrogen gas (N2) using nitrite as an electron acceptor. It occurs in the anammoxosome, a membrane bound compartment inside the cytoplasm, of anammox bacteria (e.g., Planctomycetes).

Modules complete in this genome
* Denitrification, nitrate => nitrogen (M00529)
* Assimilatory nitrate reduction, nitrate => ammonia (M00531)
* Dissimilatory nitrate reduction, nitrate => ammonia (M00530)
* Nitrogen fixation, nitrogen => ammonia (M00175)
